A KEGG organism pathway
Organism: Pseudomyxococcus flavus (Prokaryotes > Bacteria > Myxococcota > Pseudomyxococcus)
Projected from a reference pathway through KEGG orthologs, so not all of it need apply to this organism.
Only part of this genome's gene assignments is listed here.

[Reaction sequence 1]
(1) L-Aspartate => Iminoaspartate. L-Aspartate + Oxygen <=> Iminoaspartate + Hydrogen peroxide (R00481, EC 1.4.3.16). Catalysed by L-aspartate oxidase: nadB (VZL07_38680).
(2) Iminoaspartate => Quinolinate. Quinolinate + 2 H2O + Orthophosphate <=> Iminoaspartate + Glycerone phosphate (R04292, EC 2.5.1.72). Catalysed by quinolinate synthase: nadA (VZL07_27830).
(3) Quinolinate => Nicotinate D-ribonucleotide. Nicotinate D-ribonucleotide + Diphosphate + CO2 <=> Quinolinate + 5-Phospho-alpha-D-ribose 1-diphosphate (R03348, EC 2.4.2.19). Catalysed by nicotinate-nucleotide pyrophosphorylase (carboxylating): nadC (VZL07_37890).
(4) Nicotinate D-ribonucleotide => Deamino-NAD+. ATP + Nicotinate D-ribonucleotide <=> Diphosphate + Deamino-NAD+ (R03005, EC 2.7.7.18). Catalysed by nicotinate-nucleotide adenylyltransferase: nadD (VZL07_36375).
(5) Deamino-NAD+ => NAD+. ATP + Deamino-NAD+ + L-Glutamine + H2O <=> AMP + Diphosphate + NAD+ + L-Glutamate (R00257, EC 6.3.5.1). Catalysed by NAD+ synthase (glutamine-hydrolysing): nadE (VZL07_10995).

[Reaction sequence 2]
(1) Pantothenate => D-4'-Phosphopantothenate. ATP + Pantothenate <=> ADP + D-4'-Phosphopantothenate (R03018, EC 2.7.1.33). Catalysed by type I pantothenate kinase: coaA (VZL07_26355).
(2) D-4'-Phosphopantothenate => (R)-4'-Phosphopantothenoyl-L-cysteine. CTP + D-4'-Phosphopantothenate + L-Cysteine <=> CMP + Diphosphate + (R)-4'-Phosphopantothenoyl-L-cysteine (R04231, EC 6.3.2.5). Catalysed by phosphopantothenoylcysteine decarboxylase / phosphopantothenate---cysteine ligase: coaBC (VZL07_37520).
(3) (R)-4'-Phosphopantothenoyl-L-cysteine => Pantetheine 4'-phosphate. (R)-4'-Phosphopantothenoyl-L-cysteine <=> Pantetheine 4'-phosphate + CO2 (R03269, EC 4.1.1.36). Catalysed by phosphopantothenoylcysteine decarboxylase / phosphopantothenate---cysteine ligase: coaBC.
(4) Pantetheine 4'-phosphate => Dephospho-CoA. ATP + Pantetheine 4'-phosphate <=> Diphosphate + Dephospho-CoA (R03035, EC 2.7.7.3). Catalysed by pantetheine-phosphate adenylyltransferase: coaD (VZL07_03335), coaD (VZL07_32560).
(5) Dephospho-CoA => CoA. ATP + Dephospho-CoA <=> ADP + CoA (R00130, EC 2.7.1.24). Catalysed by dephospho-CoA kinase: coaE (VZL07_30110).

[Reaction sequence 3]
(1) Pimeloyl-[acyl-carrier protein] => 8-Amino-7-oxononanoate. Pimeloyl-[acyl-carrier protein] + L-Alanine <=> 8-Amino-7-oxononanoate + Acyl-carrier protein + CO2 (R10124, EC 2.3.1.47). Catalysed by 8-amino-7-oxononanoate synthase: bioF (VZL07_20420).
(2) New starting compound: Pimeloyl-CoA => 8-Amino-7-oxononanoate. Pimeloyl-CoA + L-Alanine <=> 8-Amino-7-oxononanoate + CoA + CO2 (R03210, EC 2.3.1.47). Catalysed by 8-amino-7-oxononanoate synthase: bioF.
(3) 8-Amino-7-oxononanoate => 7,8-Diaminononanoate. S-Adenosyl-L-methionine + 8-Amino-7-oxononanoate <=> S-Adenosyl-4-methylthio-2-oxobutanoate + 7,8-Diaminononanoate (R03231, EC 2.6.1.62). Catalysed by adenosylmethionine---8-amino-7-oxononanoate aminotransferase: bioA (VZL07_15940).
(4) 7,8-Diaminononanoate => Dethiobiotin. ATP + 7,8-Diaminononanoate + CO2 <=> ADP + Orthophosphate + Dethiobiotin (R03182, EC 6.3.3.3). Catalysed by dethiobiotin synthetase: bioD (VZL07_20425).
(5) Dethiobiotin => Biotin. Dethiobiotin + Sulfur donor + 2 S-Adenosyl-L-methionine + 2 e- + 2 H+ <=> Biotin + 2 L-Methionine + 2 5'-Deoxyadenosine (R01078, EC 2.8.1.6). Catalysed by biotin synthase: bioB (VZL07_20415).

[Reaction sequence 4]
(1) Octanoyl-[acp] => [Lipoyl-carrier protein E2]-N6-octanoyl-L-lysine. Octanoyl-[acp] + Lipoyl-carrier protein E2 <=> [Lipoyl-carrier protein E2]-N6-octanoyl-L-lysine + Acyl-carrier protein (R12427, EC 2.3.1.181). Catalysed by lipoyl(octanoyl) transferase: lipB (VZL07_36530).
(2) [Lipoyl-carrier protein E2]-N6-octanoyl-L-lysine => Enzyme N6-(dihydrolipoyl)lysine. [Lipoyl-carrier protein E2]-N6-octanoyl-L-lysine + [Fe-S] cluster scaffold protein carrying a [4Fe-4S]2+ cluster + 2 S-Adenosyl-L-methionine + 2 Reduced [2Fe-2S] ferredoxin + 8 H+ <=> Enzyme N6-(dihydrolipoyl)lysine + [Fe-S] cluster scaffold protein + 2 Hydrogen sulfide + 4 Fe2+ + 2 L-Methionine + 2 5'-Deoxyadenosine + 2 Oxidized [2Fe-2S] ferredoxin (R12423, EC 2.8.1.8). Catalysed by lipoyl synthase: lipA (VZL07_36545).
(3) From the substrate of step 1: Octanoyl-[acp] => [Glycine cleavage system H]-N6-octanoyl-L-lysine. Octanoyl-[acp] + Glycine cleavage system H <=> [Glycine cleavage system H]-N6-octanoyl-L-lysine + Acyl-carrier protein (R12428, EC 2.3.1.181). Catalysed by lipoyl(octanoyl) transferase: lipB.
(4) [Glycine cleavage system H]-N6-octanoyl-L-lysine => Dihydrolipoylprotein. [Glycine cleavage system H]-N6-octanoyl-L-lysine + [Fe-S] cluster scaffold protein carrying a [4Fe-4S]2+ cluster + 2 S-Adenosyl-L-methionine + 2 Reduced [2Fe-2S] ferredoxin + 8 H+ <=> Dihydrolipoylprotein + [Fe-S] cluster scaffold protein + 2 Hydrogen sulfide + 4 Fe2+ + 2 L-Methionine + 2 5'-Deoxyadenosine + 2 Oxidized [2Fe-2S] ferredoxin (R12424, EC 2.8.1.8). Catalysed by lipoyl synthase: lipA.

[Reaction sequence 5 (genes listed for only part of it)]
(1) L-Valine <=> 3-Methyl-2-oxobutanoic acid. Reaction R01214.
(2) 3-Methyl-2-oxobutanoic acid => 2-Dehydropantoate. 5,10-Methylenetetrahydrofolate + 3-Methyl-2-oxobutanoic acid + H2O <=> Tetrahydrofolate + 2-Dehydropantoate (R01226, EC 2.1.2.11). Catalysed by 3-methyl-2-oxobutanoate hydroxymethyltransferase: panB (VZL07_24740).
(3) 2-Dehydropantoate => (R)-Pantoate. Reaction R02472.
(4) New starting compound: L-Aspartate => beta-Alanine. L-Aspartate <=> beta-Alanine + CO2 (R00489, EC 4.1.1.11). Catalysed by aspartate 1-decarboxylase: panD (VZL07_10855).
(5) (R)-Pantoate + beta-Alanine => Pantothenate. ATP + (R)-Pantoate + beta-Alanine <=> AMP + Diphosphate + Pantothenate (R02473, EC 6.3.2.1). Catalysed by pantoate--beta-alanine ligase: panC (VZL07_24745).

[Reaction sequence 6 (genes listed for only part of it)]
(1) IMP => N6-(1,2-Dicarboxyethyl)-AMP. Reaction R01135.
(2) N6-(1,2-Dicarboxyethyl)-AMP => AMP. N6-(1,2-Dicarboxyethyl)-AMP <=> Fumarate + AMP (R01083, EC 4.3.2.2). Catalysed by adenylosuccinate lyase: purB (VZL07_24860).
(3) AMP => ADP. Reaction R00127 or R00333.
(4) ADP => ATP. ATP + NDP <=> ADP + Nucleoside triphosphate (R00331, EC 2.7.4.6). Catalysed by nucleoside-diphosphate kinase: ndk (VZL07_33275).

[Reaction sequence 7]
(1) L-Glutamate => gamma-L-Glutamyl-L-cysteine. ATP + L-Glutamate + L-Cysteine <=> ADP + Orthophosphate + gamma-L-Glutamyl-L-cysteine (R00894, EC 6.3.2.2). Catalysed by glutamate---cysteine ligase: VZL07_05405.
(2) gamma-L-Glutamyl-L-cysteine => Glutathione. ATP + gamma-L-Glutamyl-L-cysteine + Glycine <=> ADP + Orthophosphate + Glutathione (R00497, EC 6.3.2.3). Catalysed by glutathione synthase: gshB (VZL07_14490).

[Reaction sequence 8 (genes listed for only part of it)]
(1) L-Glutamate => L-Glutamyl-tRNA(Glu). tRNA(Glu) + L-Glutamate + ATP <=> L-Glutamyl-tRNA(Glu) + Diphosphate + AMP (R05578, EC 6.1.1.17). Catalysed by glutamyl-tRNA synthetase: gluQRS (VZL07_20485), gltX (VZL07_28220).
(2) L-Glutamyl-tRNA(Glu) => (S)-4-Amino-5-oxopentanoate. L-Glutamyl-tRNA(Glu) + NADPH + H+ <=> (S)-4-Amino-5-oxopentanoate + tRNA(Glu) + NADP+ (R04109, EC 1.2.1.70). Catalysed by glutamyl-tRNA reductase: hemA (VZL07_28095).
(3) (S)-4-Amino-5-oxopentanoate => 5-Aminolevulinate. Reaction R02272.
(4) 5-Aminolevulinate => Porphobilinogen. 2 5-Aminolevulinate <=> Porphobilinogen + 2 H2O (R00036, EC 4.2.1.24). Catalysed by porphobilinogen synthase: hemB (VZL07_36075).
(5) Porphobilinogen => Hydroxymethylbilane. 4 Porphobilinogen + H2O <=> Hydroxymethylbilane + 4 Ammonia (R00084, EC 2.5.1.61). Catalysed by hydroxymethylbilane synthase: hemC (VZL07_28100).
(6) Hydroxymethylbilane => Uroporphyrinogen III. Reaction R03165.
(7) Uroporphyrinogen III => Coproporphyrinogen III. Uroporphyrinogen III <=> Coproporphyrinogen III + 4 CO2 (R03197, EC 4.1.1.37). Catalysed by uroporphyrinogen decarboxylase: hemE (VZL07_03410).
(8) Coproporphyrinogen III => Protoporphyrinogen IX. Coproporphyrinogen III + Oxygen <=> Protoporphyrinogen IX + 2 CO2 + 2 H2O (R03220, EC 1.3.3.3). Catalysed by coproporphyrinogen III oxidase: hemF (VZL07_10475).
(9) Protoporphyrinogen IX => Protoporphyrin. Reaction R03222 or R09489 or R12605.
(10) Protoporphyrin => Heme. Protoporphyrin + Fe2+ <=> Heme + 2 H+ (R00310, EC 4.98.1.1). Catalysed by protoporphyrin/coproporphyrin ferrochelatase: hemH (VZL07_21755).

[Reaction sequence 9 (genes listed for only part of it)]
(1) L-Tryptophan => L-Formylkynurenine. Reaction R00678.
(2) L-Formylkynurenine => L-Kynurenine. Reaction R01959.
(3) L-Kynurenine => 3-Hydroxy-L-kynurenine. Reaction R01960.
(4) 3-Hydroxy-L-kynurenine => 3-Hydroxyanthranilate. 3-Hydroxy-L-kynurenine + H2O <=> 3-Hydroxyanthranilate + L-Alanine (R02668, EC 3.7.1.3). Catalysed by kynureninase: kynU (VZL07_18855).
(5) 3-Hydroxyanthranilate => 2-Amino-3-carboxymuconate semialdehyde. 3-Hydroxyanthranilate + Oxygen <=> 2-Amino-3-carboxymuconate semialdehyde (R02665, EC 1.13.11.6). Catalysed by 3-hydroxyanthranilate 3,4-dioxygenase: nbaC (VZL07_18865).
(6) 2-Amino-3-carboxymuconate semialdehyde => Quinolinate. Quinolinate + H2O <=> 2-Amino-3-carboxymuconate semialdehyde (R04293). Non-enzymatic.
(7) Quinolinate => Nicotinate D-ribonucleotide. Reaction R03348 (nadC), as in step 3 of reaction sequence 1.
(8) Nicotinate D-ribonucleotide => Deamino-NAD+. Reaction R03005 (nadD), as in step 4 of reaction sequence 1.
(9) Deamino-NAD+ => NAD+. Reaction R00257 (nadE), as in step 5 of reaction sequence 1.

[Reaction sequence 10 (genes listed for only part of it)]
(1) D-Erythrose 4-phosphate <=> 4-Phospho-D-erythronate. Reaction R01825.
(2) 4-Phospho-D-erythronate <=> 2-Oxo-3-hydroxy-4-phosphobutanoate. Reaction R04210.
(3) 2-Oxo-3-hydroxy-4-phosphobutanoate <=> O-Phospho-4-hydroxy-L-threonine. O-Phospho-4-hydroxy-L-threonine + 2-Oxoglutarate <=> 2-Oxo-3-hydroxy-4-phosphobutanoate + L-Glutamate (R05085, EC 2.6.1.52). Catalysed by phosphoserine aminotransferase: serC (VZL07_01335).
(4) O-Phospho-4-hydroxy-L-threonine => 2-Amino-3-oxo-4-phosphonooxybutyrate. O-Phospho-4-hydroxy-L-threonine + NAD+ <=> 2-Amino-3-oxo-4-phosphonooxybutyrate + NADH + H+ (R05681, EC 1.1.1.262). Catalysed by 4-hydroxythreonine-4-phosphate dehydrogenase: pdxA (VZL07_16730).
(5) 2-Amino-3-oxo-4-phosphonooxybutyrate => 3-Amino-2-oxopropyl phosphate. 2-Amino-3-oxo-4-phosphonooxybutyrate <=> 3-Amino-2-oxopropyl phosphate + CO2 (R07406, EC 1.1.1.262). Catalysed by 4-hydroxythreonine-4-phosphate dehydrogenase: pdxA.
(6) 3-Amino-2-oxopropyl phosphate => Pyridoxine phosphate. Reaction R05838.
(7) Pyridoxine phosphate => Pyridoxal phosphate. Pyridoxine phosphate + Oxygen <=> Hydrogen peroxide + Pyridoxal phosphate (R00278, EC 1.4.3.5). Catalysed by pyridoxamine 5'-phosphate oxidase: pdxH (VZL07_20545).

[Reaction sequence 11 (genes listed for only part of it)]
(1) UMP <=> UDP. ATP + UMP <=> ADP + UDP (R00158, EC 2.7.4.22). Catalysed by uridylate kinase: pyrH (VZL07_03250).
(2) UDP <=> UTP. ATP + UDP <=> ADP + UTP (R00156, EC 2.7.4.6). Catalysed by nucleoside-diphosphate kinase: ndk.
(3) UTP => CTP. Reaction R00571 or R00573.
(4) CTP <=> CDP. ATP + CDP <=> ADP + CTP (R00570, EC 2.7.4.6). Catalysed by nucleoside-diphosphate kinase: ndk.

[Reaction sequence 12 (genes listed for only part of it)]
(1) Tetrahydrofolate => 5,10-Methylenetetrahydrofolate. 5,10-Methylenetetrahydrofolate + Glycine + H2O <=> Tetrahydrofolate + L-Serine (R00945, EC 2.1.2.1). Catalysed by glycine hydroxymethyltransferase: glyA (VZL07_00340).
(2) 5,10-Methylenetetrahydrofolate <=> 5,10-Methenyltetrahydrofolate. 5,10-Methylenetetrahydrofolate + NADP+ <=> 5,10-Methenyltetrahydrofolate + NADPH (R01220, EC 1.5.1.5). Catalysed by methylenetetrahydrofolate dehydrogenase (NADP+) / methenyltetrahydrofolate cyclohydrolase: folD (VZL07_25765), folD (VZL07_30170).
(3) 5,10-Methenyltetrahydrofolate <=> 10-Formyltetrahydrofolate. 5,10-Methenyltetrahydrofolate + H2O <=> 10-Formyltetrahydrofolate + H+ (R01655, EC 3.5.4.9). Catalysed by methylenetetrahydrofolate dehydrogenase (NADP+) / methenyltetrahydrofolate cyclohydrolase: folD.
(4) 10-Formyltetrahydrofolate => Tetrahydrofolate. Reaction R00943.

[Further reactions]
Uroporphyrinogen III => Precorrin 2. 2 S-Adenosyl-L-methionine + Uroporphyrinogen III <=> 2 S-Adenosyl-L-homocysteine + Precorrin 2 (R03194, EC 2.1.1.107). Catalysed by uroporphyrin-III C-methyltransferase: cobA (VZL07_26425).
Isochorismate => 2-Succinyl-5-enolpyruvyl-6-hydroxy-3-cyclohexene-1-carboxylate. Isochorismate + 2-Oxoglutarate <=> 2-Succinyl-5-enolpyruvyl-6-hydroxy-3-cyclohexene-1-carboxylate + CO2 (R08165, EC 2.2.1.9). Catalysed by 2-succinyl-5-enolpyruvyl-6-hydroxy-3-cyclohexene-1-carboxylate synthase: menD (VZL07_33195).
(1R,6R)-6-Hydroxy-2-succinylcyclohexa-2,4-diene-1-carboxylate => 2-Succinylbenzoate. 2-Succinylbenzoate + H2O <=> (1R,6R)-6-Hydroxy-2-succinylcyclohexa-2,4-diene-1-carboxylate (R04031, EC 4.2.1.113). Catalysed by o-succinylbenzoate synthase: menC (VZL07_33210).
2-Succinylbenzoate => 2-Succinylbenzoyl-CoA. ATP + 2-Succinylbenzoate + CoA <=> AMP + Diphosphate + 2-Succinylbenzoyl-CoA (R04030, EC 6.2.1.26). Catalysed by o-succinylbenzoate---CoA ligase: menE (VZL07_33215).
Malonyl-[acp] methyl ester => 3-Ketoglutaryl-[acp] methyl ester. Malonyl-[acp] methyl ester + Malonyl-[acyl-carrier protein] <=> 3-Ketoglutaryl-[acp] methyl ester + CO2 + Acyl-carrier protein (R10115, EC 2.3.1.41). Catalysed by 3-oxoacyl-[acyl-carrier-protein] synthase I: VZL07_23555, VZL07_38110.
3-Ketoglutaryl-[acp] methyl ester => 3-Hydroxyglutaryl-[acp] methyl ester. 3-Ketoglutaryl-[acp] methyl ester + NADPH + H+ <=> 3-Hydroxyglutaryl-[acp] methyl ester + NADP+ (R10116, EC 1.1.1.100). Catalysed by 3-oxoacyl-[acyl-carrier protein] reductase: fabG (VZL07_00360), VZL07_15340.
Glutaryl-[acp] methyl ester => 3-Ketopimeloyl-[acp] methyl ester. Glutaryl-[acp] methyl ester + Malonyl-[acyl-carrier protein] <=> 3-Ketopimeloyl-[acp] methyl ester + CO2 + Acyl-carrier protein (R10119, EC 2.3.1.41). Catalysed by 3-oxoacyl-[acyl-carrier-protein] synthase I: VZL07_23555, VZL07_38110.
3-Ketopimeloyl-[acp] methyl ester => 3-Hydroxypimeloyl-[acp] methyl ester. 3-Ketopimeloyl-[acp] methyl ester + NADPH + H+ <=> 3-Hydroxypimeloyl-[acp] methyl ester + NADP+ (R10120, EC 1.1.1.100). Catalysed by 3-oxoacyl-[acyl-carrier protein] reductase: fabG, VZL07_15340.
GTP => 2,5-Diamino-6-(5-phospho-D-ribosylamino)pyrimidin-4(3H)-one. GTP + 4 H2O <=> Formate + 2,5-Diamino-6-(5-phospho-D-ribosylamino)pyrimidin-4(3H)-one + 2 Orthophosphate (R00425, EC 3.5.4.25). Catalysed by GTP cyclohydrolase II: ribA (VZL07_36520); 3,4-dihydroxy 2-butanone 4-phosphate synthase / GTP cyclohydrolase II: ribB (VZL07_32720).
2,5-Diamino-6-(5-phospho-D-ribosylamino)pyrimidin-4(3H)-one => 5-Amino-6-(5'-phosphoribosylamino)uracil. 2,5-Diamino-6-(5-phospho-D-ribosylamino)pyrimidin-4(3H)-one + H2O <=> 5-Amino-6-(5'-phosphoribosylamino)uracil + Ammonia (R03459, EC 3.5.4.26). Catalysed by diaminohydroxyphosphoribosylaminopyrimidine deaminase / 5-amino-6-(5-phosphoribosylamino)uracil reductase: ribD (VZL07_00330).
5-Amino-6-(5'-phosphoribosylamino)uracil => 5-Amino-6-(5'-phospho-D-ribitylamino)uracil. 5-Amino-6-(5'-phospho-D-ribitylamino)uracil + NADP+ <=> 5-Amino-6-(5'-phosphoribosylamino)uracil + NADPH + H+ (R03458, EC 1.1.1.193). Catalysed by diaminohydroxyphosphoribosylaminopyrimidine deaminase / 5-amino-6-(5-phosphoribosylamino)uracil reductase: ribD.
D-Ribulose 5-phosphate => L-3,4-Dihydroxybutan-2-one 4-phosphate. D-Ribulose 5-phosphate <=> L-3,4-Dihydroxybutan-2-one 4-phosphate + Formate (R07281, EC 4.1.99.12). Catalysed by 3,4-dihydroxy 2-butanone 4-phosphate synthase / GTP cyclohydrolase II: ribB.
5-Amino-6-(1-D-ribitylamino)uracil + L-3,4-Dihydroxybutan-2-one 4-phosphate => 6,7-Dimethyl-8-(D-ribityl)lumazine. 5-Amino-6-(1-D-ribitylamino)uracil + L-3,4-Dihydroxybutan-2-one 4-phosphate <=> 6,7-Dimethyl-8-(D-ribityl)lumazine + 2 H2O + Orthophosphate (R04457, EC 2.5.1.78). Catalysed by 6,7-dimethyl-8-ribityllumazine synthase: ribH (VZL07_00320).
1-Deoxy-D-xylulose 5-phosphate + Iminoglycine + Thiocarboxy-[sulfur-carrier protein] => 2-[(2R,5Z)-2-Carboxy-4-methylthiazol-5(2H)-ylidene]ethyl phosphate. 1-Deoxy-D-xylulose 5-phosphate + Iminoglycine + Thiocarboxy-[sulfur-carrier protein] <=> 2-[(2R,5Z)-2-Carboxy-4-methylthiazol-5(2H)-ylidene]ethyl phosphate + Sulfur-carrier protein + 2 H2O (R10247, EC 2.8.1.10). Catalysed by thiazole synthase: VZL07_31495.
Aminoimidazole ribotide => 4-Amino-2-methyl-5-(phosphooxymethyl)pyrimidine. Aminoimidazole ribotide + S-Adenosyl-L-methionine <=> 4-Amino-2-methyl-5-(phosphooxymethyl)pyrimidine + 5'-Deoxyadenosine + L-Methionine + Formate + CO (R03472, EC 4.1.99.17). Catalysed by phosphomethylpyrimidine synthase: thiC (VZL07_36630).
Thiamin monophosphate => Thiamin diphosphate. ATP + Thiamin monophosphate <=> ADP + Thiamin diphosphate (R00617, EC 2.7.4.16). Catalysed by thiamine-monophosphate kinase: thiL (VZL07_10145).
Coproporphyrin III => Fe-coproporphyrin III. Fe-coproporphyrin III + 2 H+ <=> Coproporphyrin III + Fe2+ (R11329, EC 4.99.1.9). Catalysed by protoporphyrin/coproporphyrin ferrochelatase: hemH.
6-(Hydroxymethyl)-7,8-dihydropterin => Dihydropteroate. 6-(Hydroxymethyl)-7,8-dihydropterin + 4-Aminobenzoate <=> Dihydropteroate + H2O (R03066, EC 2.5.1.15). Catalysed by dihydropteroate synthase: folP (VZL07_37375).
6-Hydroxymethyl-7,8-dihydropterin diphosphate => Dihydropteroate. 6-Hydroxymethyl-7,8-dihydropterin diphosphate + 4-Aminobenzoate <=> Diphosphate + Dihydropteroate (R03067, EC 2.5.1.15). Catalysed by dihydropteroate synthase: folP.
D-Glucose 1-phosphate => UDP-glucose. UTP + D-Glucose 1-phosphate <=> Diphosphate + UDP-glucose (R00289, EC 2.7.7.9). Catalysed by UTP--glucose-1-phosphate uridylyltransferase: galU (VZL07_21225).
L-Glutamine => Carbamoyl phosphate. 2 ATP + L-Glutamine + HCO3- + H2O <=> 2 ADP + Orthophosphate + L-Glutamate + Carbamoyl phosphate (R00575, EC 6.3.5.5). Catalysed by carbamoyl-phosphate synthase large subunit: carB (VZL07_32575); carbamoyl-phosphate synthase small subunit: carA (VZL07_33120).
N-Carbamoyl-L-aspartate => (S)-Dihydroorotate. (S)-Dihydroorotate + H2O <=> N-Carbamoyl-L-aspartate (R01993, EC 3.5.2.3). Catalysed by dihydroorotase: VZL07_33115.
Orotate + 5-Phospho-alpha-D-ribose 1-diphosphate => Orotidine 5'-phosphate. Orotidine 5'-phosphate + Diphosphate <=> Orotate + 5-Phospho-alpha-D-ribose 1-diphosphate (R01870, EC 2.4.2.10). Catalysed by orotate phosphoribosyltransferase: pyrE (VZL07_38700).
Orotidine 5'-phosphate => UMP. Orotidine 5'-phosphate <=> UMP + CO2 (R00965, EC 4.1.1.23). Catalysed by orotidine-5'-phosphate decarboxylase: pyrF (VZL07_05975).
(8S)-3',8-Cyclo-7,8-dihydroguanosine 5'-triphosphate => Precursor Z. (8S)-3',8-Cyclo-7,8-dihydroguanosine 5'-triphosphate + H2O <=> Precursor Z + Diphosphate (R11372, EC 4.6.1.17). Catalysed by cyclic pyranopterin monophosphate synthase: moaC (VZL07_24265).
Precursor Z => Molybdopterin. Precursor Z + 2 Thiocarboxy-[sulfur-carrier protein] <=> Molybdopterin + 2 Sulfur-carrier protein (R09395, EC 2.8.1.12). Catalysed by MoaE-MoaD fusion protein: moaD (VZL07_27640).
8-Amino-7-(carboxyamino)nonanoate => Dethiobiotin. 8-Amino-7-(carboxyamino)nonanoate + ATP <=> Dethiobiotin + ADP + Orthophosphate (R12934, EC 6.3.3.3). Catalysed by dethiobiotin synthetase: bioD.
Heme => Heme O. Heme + H2O + trans,trans-Farnesyl diphosphate <=> Heme O + Diphosphate (R07411, EC 2.5.1.141). Catalysed by heme o synthase: cyoE (VZL07_03130).
GTP => 7,8-Dihydroneopterin 3'-triphosphate. GTP + H2O <=> 7,8-Dihydroneopterin 3'-triphosphate + Formate (R00424, EC 3.5.4.16). Catalysed by GTP cyclohydrolase IA: folE (VZL07_29775).
7,8-Dihydroneopterin 3'-triphosphate => 6-Pyruvoyltetrahydropterin. 7,8-Dihydroneopterin 3'-triphosphate <=> 6-Pyruvoyltetrahydropterin + Triphosphate (R04286, EC 4.2.3.12). Catalysed by 6-pyruvoyltetrahydropterin/6-carboxytetrahydropterin synthase: queD (VZL07_11075).
Enzyme N6-(dihydrolipoyl)lysine <=> Enzyme N6-(lipoyl)lysine. Enzyme N6-(dihydrolipoyl)lysine + NAD+ <=> Enzyme N6-(lipoyl)lysine + NADH + H+ (R07618, EC 1.8.1.4). Catalysed by dihydrolipoyl dehydrogenase: lpdA (VZL07_36550).
L-Methionine => S-Adenosyl-L-methionine. Orthophosphate + Diphosphate + S-Adenosyl-L-methionine <=> ATP + L-Methionine + H2O (R00177, EC 2.5.1.6). Catalysed by S-adenosylmethionine synthetase: metK (VZL07_09180).

[Other genes on the map]
folK (VZL07_06070): 2-amino-4-hydroxy-6-hydroxymethyldihydropteridine diphosphokinase [K00950; EC 2.7.6.3]

The pathway described above: Biosynthesis of cofactors - Pseudomyxococcus flavus
KEGG pathway pfly01240
Class: Pathway map

[Modules complete in this genome]
Adenine ribonucleotide biosynthesis, IMP => ADP,ATP (M00049)
NAD biosynthesis, aspartate => quinolinate => NAD (M00115)
Glutathione biosynthesis, glutamate => glutathione (M00118)
Pantothenate biosynthesis, valine/L-aspartate => pantothenate (M00119)
Coenzyme A biosynthesis, pantothenate => CoA (M00120)
Biotin biosynthesis, pimeloyl-ACP/CoA => biotin (M00123)
Lipoic acid biosynthesis, plants and bacteria, octanoyl-ACP => dihydrolipoyl-E2/H (M00881)
